One subsystem of 1163741.3 (emmamglass/PATHGENN), a genome-scale metabolic model of Helicobacter pylori Shi169: 3 reactions and 2 genes.
The model file names no subsystems; reactions are grouped by the subsystem or pathway that their identifiers have in BiGG, VMH, KEGG or MetaCyc, so a group may be only a fragment of its pathway.
The model names genes by KEGG entries, such as hmr:Hipma_0927. These are probably homologs, not this organism's own genes.

reaction | equation | compartment | EC | gene rule | PMID
R07385 | Plasmenylethanolamine + H2O <-> Aminoethanol + 2-Acyl-1-(1-alkenyl)-sn-glycero-3-phosphate + H+ | cytosol | 3.1.4.4 | hmr:Hipma_0927 | -
Plasmanylcholine 2-acylhydrolase | 1-Radyl-2-acyl-sn-glycero-3-phosphocholine + H2O <-> 1-Alkyl-sn-glycero-3-phosphocholine + Carboxylic acid + H+ | cytosol | 3.1.1.4 | hhq:HPSH169_02570 | -
Plasmenylethanolamine 2-acylhydrolase | H2O + Plasmenylethanolamine <-> 1-Alkenylglycerophosphoethanolamine + Carboxylic acid + H+ | cytosol | 3.1.1.4 | hhq:HPSH169_02570 | -

Subsystem: Ether lipid metabolism